Model Exported from COBRA Toolbox (emilpaulitz/PCM): MetaCyc:L-phenylalanine degradation III
Organism: an organism or community that the file does not name
7 reactions and 3 genes.

reaction | equation | compartment | EC | gene rule | PMID
R00694_EXP_1: L-Phenylalanine:2-oxoglutarate aminotransferase | alpha-Ketoglutarate, 2-Oxoglutarate + Phenylalanine -> Glutamate + Phenylpyruvate | chloroplast | 2.6.1.1, 2.6.1.9 | ATSus_1_2G21910 | -
R00694_REV_EXP_1: L-Phenylalanine:2-oxoglutarate aminotransferase (reversible) | Glutamate + Phenylpyruvate -> alpha-Ketoglutarate, 2-Oxoglutarate + Phenylalanine | chloroplast | 2.6.1.1, 2.6.1.9 | ATSus_1_2G21910 | -
R00694_EXP_2: L-Phenylalanine:2-oxoglutarate aminotransferase | alpha-Ketoglutarate, 2-Oxoglutarate + Phenylalanine -> Glutamate + Phenylpyruvate | chloroplast | 2.6.1.1, 2.6.1.9 | ATSus_1_4G39200 | -
R00694_REV_EXP_2: L-Phenylalanine:2-oxoglutarate aminotransferase (reversible) | Glutamate + Phenylpyruvate -> alpha-Ketoglutarate, 2-Oxoglutarate + Phenylalanine | chloroplast | 2.6.1.1, 2.6.1.9 | ATSus_1_4G39200 | -
R01377: phenylpyruvate carboxy-lyase (phenylacetaldehyde-forming) | H+, proton + Phenylpyruvate -> Phenylacetaldehyde + CO2, carbon dioxide | chloroplast | - | - | -
R02611_REV: phenylethylalcohol:NAD+ oxidoreductase (reversible) | NADH + H+, proton + Phenylacetaldehyde -> Phenylethyl alcohol + NAD+ | chloroplast | - | ATSus_1_1G32590 | -
R02611: phenylethylalcohol:NAD+ oxidoreductase | Phenylethyl alcohol + NAD+ -> NADH + H+, proton + Phenylacetaldehyde | chloroplast | - | ATSus_1_1G32590 | -

Genes: ATSus_1_2G21910, ATSus_1_4G39200, ATSus_1_1G32590